Transport in an organism or community that the file does not name
Subsystem of model_rs (Subasree514/Flux_Simulations), a genome-scale metabolic model of an organism or community that the file does not name. It holds 4 reactions.

reaction | equation | compartment | EC | gene rule | PMID
RS_Plant_H2O2_tr_V: H2O2 transport,Vacuolar | HYDROGEN-PEROXIDE [cytoplasm] <-> HYDROGEN-PEROXIDE [vacuole] | several | - | - | -
RS_Tr_no2: no2 into chloroplast | Nitrite [cytoplasm] -> Nitrite [plastid] | several | - | - | -
RS_hco3_tr1: Extracellular transport | H2CO3 [cytoplasm] <-> H2CO3 [extracellular] | several | - | - | -
RS_hco3_tr2: Chlorplastic tranport | H2CO3 [cytoplasm] -> H2CO3 [plastid] | several | - | - | - Closed in the default model.